Biosynthesis of secondary metabolites - Levilactobacillus suantsaii
KEGG pathway lsua01110
Organism: Levilactobacillus suantsaii (Prokaryotes > Bacteria > Bacilli > Levilactobacillus)
Genes are placed on KEGG's reference pathway by orthology. The organism may not use every step.
Only part of this genome's gene assignments is listed here.
Class: Pathway map

C10-C20 isoprenoid biosynthesis, bacteria (module M00364, complete in this genome):
(1) Dimethylallyl diphosphate + Isopentenyl diphosphate <=> Geranyl diphosphate. Dimethylallyl diphosphate + Isopentenyl diphosphate <=> Diphosphate + Geranyl diphosphate (R01658, EC 2.5.1.1). Catalysed by geranylgeranyl diphosphate synthase, type II: H3M12_09930.
(2) Geranyl diphosphate + Isopentenyl diphosphate <=> trans,trans-Farnesyl diphosphate. Geranyl diphosphate + Isopentenyl diphosphate <=> Diphosphate + trans,trans-Farnesyl diphosphate (R02003, EC 2.5.1.10). Catalysed by geranylgeranyl diphosphate synthase, type II: H3M12_09930.
(3) trans,trans-Farnesyl diphosphate + Isopentenyl diphosphate <=> Geranylgeranyl diphosphate. trans,trans-Farnesyl diphosphate + Isopentenyl diphosphate <=> Diphosphate + Geranylgeranyl diphosphate (R02061, EC 2.5.1.29). Catalysed by geranylgeranyl diphosphate synthase, type II: H3M12_09930.

Lysine biosynthesis, DAP aminotransferase pathway, aspartate => lysine (module M00527, partly present):
(1) L-Aspartate <=> 4-Phospho-L-aspartate. ATP + L-Aspartate <=> ADP + 4-Phospho-L-aspartate (R00480, EC 2.7.2.4). Catalysed by aspartate kinase: H3M12_05685.
(2) 4-Phospho-L-aspartate <=> L-Aspartate 4-semialdehyde. L-Aspartate 4-semialdehyde + Orthophosphate + NADP+ <=> 4-Phospho-L-aspartate + NADPH + H+ (R02291, EC 1.2.1.11). Catalysed by aspartate-semialdehyde dehydrogenase: H3M12_05720.
(3) L-Aspartate 4-semialdehyde <=> (2S,4S)-4-Hydroxy-2,3,4,5-tetrahydrodipicolinate. L-Aspartate 4-semialdehyde + Pyruvate <=> (2S,4S)-4-Hydroxy-2,3,4,5-tetrahydrodipicolinate + H2O (R10147, EC 4.3.3.7). Catalysed by 4-hydroxy-tetrahydrodipicolinate synthase: dapA (H3M12_05705).
(4) (2S,4S)-4-Hydroxy-2,3,4,5-tetrahydrodipicolinate <=> 2,3,4,5-Tetrahydrodipicolinate. 2,3,4,5-Tetrahydrodipicolinate + NAD+ + H2O <=> (2S,4S)-4-Hydroxy-2,3,4,5-tetrahydrodipicolinate + NADH + H+ (R04198, EC 1.17.1.8). Catalysed by 4-hydroxy-tetrahydrodipicolinate reductase: H3M12_05710. Alternatively: 2,3,4,5-Tetrahydrodipicolinate + NADP+ + H2O <=> (2S,4S)-4-Hydroxy-2,3,4,5-tetrahydrodipicolinate + NADPH + H+ (R04199, EC 1.17.1.8). Catalysed by 4-hydroxy-tetrahydrodipicolinate reductase: H3M12_05710.
(5) 2,3,4,5-Tetrahydrodipicolinate <=> LL-2,6-Diaminoheptanedioate. Reaction R07613.
(6) LL-2,6-Diaminoheptanedioate <=> meso-2,6-Diaminoheptanedioate (R02735, EC 5.1.1.7). Catalysed by diaminopimelate epimerase: H3M12_05680.
(7) meso-2,6-Diaminoheptanedioate <=> L-Lysine. meso-2,6-Diaminoheptanedioate <=> L-Lysine + CO2 (R00451, EC 4.1.1.20). Catalysed by diaminopimelate decarboxylase: lysA (H3M12_05690).

C5 isoprenoid biosynthesis, mevalonate pathway (module M00095, partly present):
(1) Acetyl-CoA <=> Acetoacetyl-CoA. 2 Acetyl-CoA <=> CoA + Acetoacetyl-CoA (R00238, EC 2.3.1.9). Catalysed by acetyl-CoA C-acetyltransferase: H3M12_02915.
(2) Acetoacetyl-CoA + Acetyl-CoA <=> (S)-3-Hydroxy-3-methylglutaryl-CoA. (S)-3-Hydroxy-3-methylglutaryl-CoA + CoA <=> Acetyl-CoA + H2O + Acetoacetyl-CoA (R01978, EC 2.3.3.10). Catalysed by hydroxymethylglutaryl-CoA synthase: H3M12_08510.
(3) (S)-3-Hydroxy-3-methylglutaryl-CoA <=> (R)-Mevalonate. Reaction R02082.
(4) (R)-Mevalonate <=> (R)-5-Phosphomevalonate. ATP + (R)-Mevalonate <=> ADP + (R)-5-Phosphomevalonate (R02245, EC 2.7.1.36). Catalysed by mevalonate kinase: mvk (H3M12_09675).
(5) (R)-5-Phosphomevalonate <=> (R)-5-Diphosphomevalonate. ATP + (R)-5-Phosphomevalonate <=> ADP + (R)-5-Diphosphomevalonate (R03245, EC 2.7.4.2). Catalysed by phosphomevalonate kinase: H3M12_09685.
(6) (R)-5-Diphosphomevalonate <=> Isopentenyl diphosphate. ATP + (R)-5-Diphosphomevalonate <=> ADP + Orthophosphate + Isopentenyl diphosphate + CO2 (R01121, EC 4.1.1.33). Catalysed by diphosphomevalonate decarboxylase: mvaD (H3M12_09680).
(7) Isopentenyl diphosphate <=> Dimethylallyl diphosphate (R01123, EC 5.3.3.2). Catalysed by isopentenyl-diphosphate Delta-isomerase: H3M12_09690.

Threonine biosynthesis, aspartate => homoserine => threonine (module M00018, partly present):
(1) L-Aspartate <=> 4-Phospho-L-aspartate. Reaction R00480 (H3M12_05685), as in step 1 of module M00527.
(2) 4-Phospho-L-aspartate <=> L-Aspartate 4-semialdehyde. Reaction R02291 (H3M12_05720), as in step 2 of module M00527.
(3) L-Aspartate 4-semialdehyde <=> L-Homoserine. L-Homoserine + NAD+ <=> L-Aspartate 4-semialdehyde + NADH + H+ (R01773, EC 1.1.1.3). Catalysed by homoserine dehydrogenase: H3M12_09330. Alternatively: L-Homoserine + NADP+ <=> L-Aspartate 4-semialdehyde + NADPH + H+ (R01775, EC 1.1.1.3). Catalysed by homoserine dehydrogenase: H3M12_09330.
(4) L-Homoserine <=> O-Phospho-L-homoserine. ATP + L-Homoserine <=> ADP + O-Phospho-L-homoserine (R01771, EC 2.7.1.39). Catalysed by homoserine kinase: H3M12_05925.
(5) O-Phospho-L-homoserine <=> L-Threonine. Reaction R01466.

Ornithine-ammonia cycle (module M00978, partly present):
(1) Ammonia <=> L-Glutamine. ATP + L-Glutamate + Ammonia <=> ADP + Orthophosphate + L-Glutamine (R00253, EC 6.3.1.2). Catalysed by glutamine synthetase: glnA (H3M12_10000).
(2) L-Glutamine <=> Carbamoyl phosphate. 2 ATP + L-Glutamine + HCO3- + H2O <=> 2 ADP + Orthophosphate + L-Glutamate + Carbamoyl phosphate (R00575, EC 6.3.5.5). Catalysed by carbamoyl-phosphate synthase large subunit: carB (H3M12_05625), H3M12_09420; carbamoyl-phosphate synthase small subunit: H3M12_05620, H3M12_09425.
(3) Carbamoyl phosphate <=> L-Citrulline. Carbamoyl phosphate + L-Ornithine <=> Orthophosphate + L-Citrulline (R01398, EC 2.1.3.3). Catalysed by ornithine carbamoyltransferase: argF (H3M12_05240).
(4) L-Citrulline <=> N-(L-Arginino)succinate. Reaction R01954.
(5) N-(L-Arginino)succinate <=> L-Arginine. Reaction R01086.
(6) L-Arginine <=> CO2 + Ammonia. Reaction R13308.

Further reactions:
  (S)-3-Hydroxy-3-methylglutaryl-CoA <=> (R)-Mevalonate. (R)-Mevalonate + CoA + 2 NAD+ <=> (S)-3-Hydroxy-3-methylglutaryl-CoA + 2 NADH + 2 H+ (R02081, EC 1.1.1.88). Catalysed by hydroxymethylglutaryl-CoA reductase: H3M12_05370.
  Pyruvate <=> (S)-2-Acetolactate. (S)-2-Acetolactate + CO2 <=> 2 Pyruvate (R00226, EC 2.2.1.6). Catalysed by acetolactate synthase I/II/III large subunit: alsS (H3M12_10360).
  2-Oxobutanoate <=> (S)-2-Aceto-2-hydroxybutanoate. Pyruvate + 2-Oxobutanoate <=> (S)-2-Aceto-2-hydroxybutanoate + CO2 (R08648, EC 2.2.1.6). Catalysed by acetolactate synthase I/II/III large subunit: alsS.
  Protoporphyrin <=> Heme. Protoporphyrin + Fe2+ <=> Heme + 2 H+ (R00310, EC 4.98.1.1). Catalysed by protoporphyrin/coproporphyrin ferrochelatase: hemH (H3M12_01950).
  Glycolate + Oxygen <=> Glyoxylate + Hydrogen peroxide (R00475, EC 1.1.3.15). Catalysed by glycolate dehydrogenase FAD-linked subunit: H3M12_04720.
  Glycine <=> Ammonia. Glycine + Tetrahydrofolate + NAD+ <=> 5,10-Methylenetetrahydrofolate + Ammonia + CO2 + NADH + H+ (R01221, EC 1.4.1.27). Catalysed by dihydrolipoyl dehydrogenase: lpdA (H3M12_08265); glycine cleavage system H protein: H3M12_00660.
  2,5-Diamino-6-(5-phospho-D-ribosylamino)pyrimidin-4(3H)-one <=> 5-Amino-6-(5'-phosphoribosylamino)uracil. 2,5-Diamino-6-(5-phospho-D-ribosylamino)pyrimidin-4(3H)-one + H2O <=> 5-Amino-6-(5'-phosphoribosylamino)uracil + Ammonia (R03459, EC 3.5.4.26). Catalysed by diaminohydroxyphosphoribosylaminopyrimidine deaminase / 5-amino-6-(5-phosphoribosylamino)uracil reductase: ribD (H3M12_04130).
  5-Amino-6-(5'-phosphoribosylamino)uracil <=> 5-Amino-6-(5'-phospho-D-ribitylamino)uracil. 5-Amino-6-(5'-phospho-D-ribitylamino)uracil + NADP+ <=> 5-Amino-6-(5'-phosphoribosylamino)uracil + NADPH + H+ (R03458, EC 1.1.1.193). Catalysed by diaminohydroxyphosphoribosylaminopyrimidine deaminase / 5-amino-6-(5-phosphoribosylamino)uracil reductase: ribD.
  5-Amino-6-(5'-phospho-D-ribitylamino)uracil <=> 5-Amino-6-(1-D-ribitylamino)uracil. 5-Amino-6-(5'-phospho-D-ribitylamino)uracil + H2O <=> 5-Amino-6-(1-D-ribitylamino)uracil + Orthophosphate (R07280, EC 3.1.3.104). Catalysed by 5-amino-6-(5-phospho-D-ribitylamino)uracil phosphatase: H3M12_09705.
  5-Amino-6-(1-D-ribitylamino)uracil + L-3,4-Dihydroxybutan-2-one 4-phosphate <=> 6,7-Dimethyl-8-(D-ribityl)lumazine. 5-Amino-6-(1-D-ribitylamino)uracil + L-3,4-Dihydroxybutan-2-one 4-phosphate <=> 6,7-Dimethyl-8-(D-ribityl)lumazine + 2 H2O + Orthophosphate (R04457, EC 2.5.1.78). Catalysed by 6,7-dimethyl-8-ribityllumazine synthase: H3M12_04145.
  6,7-Dimethyl-8-(D-ribityl)lumazine <=> Riboflavin. 2 6,7-Dimethyl-8-(D-ribityl)lumazine <=> Riboflavin + 5-Amino-6-(1-D-ribitylamino)uracil (R00066, EC 2.5.1.9). Catalysed by riboflavin synthase: H3M12_04135.
  Riboflavin <=> FMN. ATP + Riboflavin <=> ADP + FMN (R00549, EC 2.7.1.26). Catalysed by riboflavin kinase / FMN adenylyltransferase: H3M12_03075, ribF (H3M12_08660).
  FMN <=> FAD. ATP + FMN <=> Diphosphate + FAD (R00161, EC 2.7.7.2). Catalysed by riboflavin kinase / FMN adenylyltransferase: H3M12_03075, ribF.
  1,4-Dihydroxy-2-naphthoate + all-trans-Polyprenyl diphosphate <=> Demethylmenaquinol. all-trans-Polyprenyl diphosphate + 1,4-Dihydroxy-2-naphthoate <=> Demethylmenaquinol + Diphosphate + CO2 (R10757, EC 2.5.1.74). Catalysed by 1,4-dihydroxy-2-naphthoate polyprenyltransferase: H3M12_07005.
  Demethylmenaquinol <=> Menaquinol. Demethylmenaquinol + S-Adenosyl-L-methionine <=> Menaquinol + S-Adenosyl-L-homocysteine (R09736, EC 2.1.1.163). Catalysed by demethylmenaquinone methyltransferase / 2-methoxy-6-polyprenyl-1,4-benzoquinol methylase: H3M12_00515.
  2-Methoxy-6-all-trans-polyprenyl-1,4-benzoquinol <=> 5-Methoxy-2-methyl-3-(all-trans-polyprenyl)benzene-1,4-diol. S-Adenosyl-L-methionine + 2-Methoxy-6-all-trans-polyprenyl-1,4-benzoquinol <=> S-Adenosyl-L-homocysteine + 5-Methoxy-2-methyl-3-(all-trans-polyprenyl)benzene-1,4-diol (R09737, EC 2.1.1.201). Catalysed by demethylmenaquinone methyltransferase / 2-methoxy-6-polyprenyl-1,4-benzoquinol methylase: H3M12_00515.
  4-(Cytidine 5'-diphospho)-2-C-methyl-D-erythritol <=> 2-Phospho-4-(cytidine 5'-diphospho)-2-C-methyl-D-erythritol. 4-(Cytidine 5'-diphospho)-2-C-methyl-D-erythritol + ATP <=> 2-Phospho-4-(cytidine 5'-diphospho)-2-C-methyl-D-erythritol + ADP (R05634, EC 2.7.1.148). Catalysed by 4-diphosphocytidyl-2-C-methyl-D-erythritol kinase: H3M12_05420.
  Anthraniloyl-CoA <=> 2-Methylquinolin-4-ol. Anthraniloyl-CoA + 2 Malonyl-CoA <=> 2-Methylquinolin-4-ol + 3 CO2 + 3 CoA (R12049, EC 2.3.1.-). Catalysed by acyl carrier protein: acpP (H3M12_09825).
  L-Methionine <=> S-Adenosyl-L-methionine. Orthophosphate + Diphosphate + S-Adenosyl-L-methionine <=> ATP + L-Methionine + H2O (R00177, EC 2.5.1.6). Catalysed by S-adenosylmethionine synthetase: H3M12_07595.
  3-Dehydroquinate <=> 3-Dehydroshikimate. 3-Dehydroquinate <=> 3-Dehydroshikimate + H2O (R03084, EC 4.2.1.10). Catalysed by 3-dehydroquinate dehydratase I: H3M12_03335.
  Shikimate 3-phosphate <=> 5-O-(1-Carboxyvinyl)-3-phosphoshikimate. Phosphoenolpyruvate + Shikimate 3-phosphate <=> Orthophosphate + 5-O-(1-Carboxyvinyl)-3-phosphoshikimate (R03460, EC 2.5.1.19). Catalysed by 3-phosphoshikimate 1-carboxyvinyltransferase: aroA (H3M12_01480).
  5-O-(1-Carboxyvinyl)-3-phosphoshikimate <=> Chorismate. 5-O-(1-Carboxyvinyl)-3-phosphoshikimate <=> Chorismate + Orthophosphate (R01714, EC 4.2.3.5). Catalysed by chorismate synthase: aroC (H3M12_01490).
  N-(5-Phospho-D-ribosyl)anthranilate <=> 1-(2-Carboxyphenylamino)-1-deoxy-D-ribulose 5-phosphate (R03509, EC 5.3.1.24). Catalysed by phosphoribosylanthranilate isomerase: H3M12_04610.
  2-Dehydropantoate <=> (R)-Pantoate. (R)-Pantoate + NADP+ <=> 2-Dehydropantoate + NADPH + H+ (R02472, EC 1.1.1.169). Catalysed by 2-dehydropantoate 2-reductase: H3M12_01765.
  dTDP-glucose <=> dTDP-4-oxo-6-deoxy-D-glucose. dTDP-glucose <=> dTDP-4-oxo-6-deoxy-D-glucose + H2O (R06513, EC 4.2.1.46). Catalysed by dTDP-glucose 4,6-dehydratase: rfbB (H3M12_06980).
  L-Glutamate + L-Cysteine => gamma-L-Glutamyl-L-cysteine. ATP + L-Glutamate + L-Cysteine <=> ADP + Orthophosphate + gamma-L-Glutamyl-L-cysteine (R00894, EC 6.3.2.2). Catalysed by glutamate---cysteine ligase: H3M12_07195.
  trans,trans-Farnesyl diphosphate <=> di-trans,poly-cis-Undecaprenyl diphosphate. trans,trans-Farnesyl diphosphate + 8 Isopentenyl diphosphate <=> di-trans,poly-cis-Undecaprenyl diphosphate + 8 Diphosphate (R06447, EC 2.5.1.31). Catalysed by undecaprenyl diphosphate synthase: H3M12_08595.
  cis-beta-D-Glucosyl-2-hydroxycinnamate <=> cis-2-Hydroxycinnamate. cis-beta-D-Glucosyl-2-hydroxycinnamate + H2O <=> cis-2-Hydroxycinnamate + D-Glucose (R04998, EC 3.2.1.21). Catalysed by beta-glucosidase: H3M12_00735, H3M12_01170.
  Pyruvate <=> Phosphoenolpyruvate. ATP + Pyruvate + H2O <=> AMP + Phosphoenolpyruvate + Orthophosphate (R00199, EC 2.7.9.2). Catalysed by pyruvate, water dikinase: ppsA (H3M12_06940).
  Pyruvate <=> Phosphoenolpyruvate. ATP + Pyruvate <=> ADP + Phosphoenolpyruvate (R00200, EC 2.7.1.40). Catalysed by pyruvate kinase: pyk (H3M12_08955).
  Pyruvate <=> Acetyl-CoA. Pyruvate + CoA + NAD+ <=> Acetyl-CoA + CO2 + NADH + H+ (R00209, EC 1.2.1.104). Catalysed by pyruvate dehydrogenase E1 component subunit alpha: pdhA (H3M12_08250); pyruvate dehydrogenase E1 component subunit beta: H3M12_08255; dihydrolipoyl dehydrogenase: lpdA; pyruvate dehydrogenase E2 component (dihydrolipoyllysine-residue acetyltransferase): H3M12_08260.
  Dimethylallyl diphosphate <=> tRNA containing 6-isopentenyladenosine. Dimethylallyl diphosphate + tRNA adenine <=> Diphosphate + tRNA containing 6-isopentenyladenosine (R01122, EC 2.5.1.75). Catalysed by tRNA dimethylallyltransferase: miaA (H3M12_10010).
  Menaquinone <=> Menaquinol. Menaquinone + H+ + NADH <=> Menaquinol + NAD+ (R02964, EC 1.6.5.2). Catalysed by NAD(P)H dehydrogenase (quinone): H3M12_03790, H3M12_05030.
  Phylloquinol <=> Phylloquinone. Phylloquinone + NADH + H+ <=> Phylloquinol + NAD+ (R03816, EC 1.6.5.2). Catalysed by NAD(P)H dehydrogenase (quinone): H3M12_03790, H3M12_05030.
  (S)-2-Acetolactate <=> (R)-Acetoin. (S)-2-Acetolactate <=> (R)-Acetoin + CO2 (R02948, EC 4.1.1.5). Catalysed by acetolactate decarboxylase: budA (H3M12_10365).
  Diacetyl <=> (S)-Acetoin. Diacetyl + NADH + H+ <=> (S)-Acetoin + NAD+ (R09078, EC 1.1.1.304). Catalysed by meso-butanediol dehydrogenase / (S,S)-butanediol dehydrogenase / diacetyl reductase: H3M12_01975.
  2-Oxoglutarate <=> Succinyl-CoA. 2-Oxoglutarate + CoA + NAD+ <=> Succinyl-CoA + CO2 + NADH + H+ (R08549, EC 1.2.1.105). Catalysed by dihydrolipoyl dehydrogenase: lpdA.
  3-Phospho-D-glycerate <=> 3-Phospho-D-glyceroyl phosphate. ATP + 3-Phospho-D-glycerate <=> ADP + 3-Phospho-D-glyceroyl phosphate (R01512, EC 2.7.2.3). Catalysed by phosphoglycerate kinase: H3M12_06505.
  L-Cystathionine <=> L-Homocysteine. L-Cystathionine + H2O <=> L-Homocysteine + Ammonia + Pyruvate (R01286, EC 4.4.1.13). Catalysed by cysteine-S-conjugate beta-lyase: H3M12_05590; cysteine-S-conjugate beta-lyase: H3M12_04675.
  L-Homocysteine <=> L-Methionine. S-Methyl-L-methionine + L-Homocysteine <=> 2 L-Methionine (R11063, EC 2.1.1.10). Catalysed by homocysteine S-methyltransferase: mmuM (H3M12_05580).
  D-Glycerate <=> 2-Phospho-D-glycerate. D-Glycerate + ATP <=> 2-Phospho-D-glycerate + ADP (R08572, EC 2.7.1.165). Catalysed by glycerate 2-kinase: H3M12_04340.
  2-Phospho-D-glycerate <=> Phosphoenolpyruvate. 2-Phospho-D-glycerate <=> Phosphoenolpyruvate + H2O (R00658, EC 4.2.1.11). Catalysed by enolase 1/2/3: eno (H3M12_06515), eno (H3M12_07165).
  2-Phospho-D-glycerate <=> 3-Phospho-D-glycerate (R01518, EC 5.4.2.11). Catalysed by 2,3-bisphosphoglycerate-dependent phosphoglycerate mutase: H3M12_01080, H3M12_05995.
  Ammonia <=> L-Glutamine. L-Glutamine + H2O <=> L-Glutamate + Ammonia (R00256, EC 6.3.5.5). Catalysed by carbamoyl-phosphate synthase large subunit: carB, H3M12_09420; carbamoyl-phosphate synthase small subunit: H3M12_05620, H3M12_09425.
  L-Proline <=> (S)-1-Pyrroline-5-carboxylate. L-Proline + NAD+ <=> (S)-1-Pyrroline-5-carboxylate + NADH + H+ (R01248, EC 1.5.1.2). Catalysed by pyrroline-5-carboxylate reductase: proC (H3M12_02350), proC (H3M12_05885).
  L-Proline <=> (S)-1-Pyrroline-5-carboxylate. L-Proline + NADP+ <=> (S)-1-Pyrroline-5-carboxylate + NADPH + H+ (R01251, EC 1.5.1.2). Catalysed by pyrroline-5-carboxylate reductase: proC.
  ATP + Glycerol <=> ADP + sn-Glycerol 3-phosphate (R00847, EC 2.7.1.30). Catalysed by glycerol kinase: glpK (H3M12_01390), glpK (H3M12_09710).
  Links Glycerol and Glycerone. Glycerol + NAD+ <=> Glycerone + NADH + H+ (R01034, EC 1.1.1.6). Catalysed by glycerol dehydrogenase: H3M12_01680, H3M12_07385.
  Phosphatidate <=> CDP-diacylglycerol. CTP + Phosphatidate <=> Diphosphate + CDP-diacylglycerol (R01799, EC 2.7.7.41). Catalysed by phosphatidate cytidylyltransferase: H3M12_08600.
  Phosphatidate <=> 1-Acyl-sn-glycerol 3-phosphate. Phosphatidate + CoA <=> 1-Acyl-sn-glycerol 3-phosphate + Acyl-CoA (R02241, EC 2.3.1.51). Catalysed by 1-acyl-sn-glycerol-3-phosphate acyltransferase: H3M12_08545.
  1,2-Diacyl-sn-glycerol <=> Phosphatidate. ATP + 1,2-Diacyl-sn-glycerol <=> ADP + Phosphatidate (R02240, EC 2.7.1.107). Catalysed by diacylglycerol kinase (ATP): H3M12_07055.
  sn-Glycerol 3-phosphate <=> Glycerone phosphate. sn-Glycerol 3-phosphate + NAD+ <=> Glycerone phosphate + NADH + H+ (R00842, EC 1.1.1.94). Catalysed by glycerol-3-phosphate dehydrogenase (NAD(P)+): H3M12_06400.
  sn-Glycerol 3-phosphate <=> Glycerone phosphate. sn-Glycerol 3-phosphate + NADP+ <=> Glycerone phosphate + NADPH + H+ (R00844, EC 1.1.1.94). Catalysed by glycerol-3-phosphate dehydrogenase (NAD(P)+): H3M12_06400.
  sn-Glycerol 3-phosphate <=> 1-Acyl-sn-glycerol 3-phosphate. Acyl phosphate + sn-Glycerol 3-phosphate <=> 1-Acyl-sn-glycerol 3-phosphate + Orthophosphate (R12241, EC 2.3.1.275). Catalysed by acyl phosphate:glycerol-3-phosphate acyltransferase: H3M12_09125.
  D-Ribulose 5-phosphate <=> D-Xylulose 5-phosphate (R01529, EC 5.1.3.1). Catalysed by ribulose-phosphate 3-epimerase: H3M12_09860.
  2-Polyprenyl-6-methoxy-1,4-benzoquinone <=> 2-Polyprenyl-3-methyl-6-methoxy-1,4-benzoquinone. 2-Polyprenyl-6-methoxy-1,4-benzoquinone + S-Adenosyl-L-methionine <=> 2-Polyprenyl-3-methyl-6-methoxy-1,4-benzoquinone + S-Adenosyl-L-homocysteine (R08774). Catalysed by demethylmenaquinone methyltransferase / 2-methoxy-6-polyprenyl-1,4-benzoquinol methylase: H3M12_00515.
  D-Glyceraldehyde 3-phosphate <=> Glycerone phosphate (R01015, EC 5.3.1.1). Catalysed by triosephosphate isomerase (TIM): H3M12_06510.
  D-Glyceraldehyde 3-phosphate <=> 3-Phospho-D-glyceroyl phosphate. D-Glyceraldehyde 3-phosphate + Orthophosphate + NAD+ <=> 3-Phospho-D-glyceroyl phosphate + NADH + H+ (R01061, EC 1.2.1.12). Catalysed by glyceraldehyde 3-phosphate dehydrogenase (phosphorylating): gap (H3M12_06500).
  D-Glyceraldehyde 3-phosphate + D-Fructose 6-phosphate <=> D-Erythrose 4-phosphate + D-Xylulose 5-phosphate. D-Fructose 6-phosphate + D-Glyceraldehyde 3-phosphate <=> D-Erythrose 4-phosphate + D-Xylulose 5-phosphate (R01067, EC 2.2.1.1). Catalysed by transketolase: tkt (H3M12_08200).
  D-Glyceraldehyde 3-phosphate + Sedoheptulose 7-phosphate <=> D-Xylulose 5-phosphate + D-Ribose 5-phosphate. Sedoheptulose 7-phosphate + D-Glyceraldehyde 3-phosphate <=> D-Ribose 5-phosphate + D-Xylulose 5-phosphate (R01641, EC 2.2.1.1). Catalysed by transketolase: tkt.
  D-Ribose 5-phosphate <=> 5-Phospho-alpha-D-ribose 1-diphosphate. ATP + D-Ribose 5-phosphate <=> AMP + 5-Phospho-alpha-D-ribose 1-diphosphate (R01049, EC 2.7.6.1). Catalysed by ribose-phosphate pyrophosphokinase: H3M12_05455, H3M12_08165.
  D-Ribose 5-phosphate <=> D-Ribulose 5-phosphate (R01056, EC 5.3.1.6). Catalysed by ribose 5-phosphate isomerase A: rpiA (H3M12_06015).
  D-Glyceraldehyde 3-phosphate + Sedoheptulose 7-phosphate <=> D-Erythrose 4-phosphate + D-Fructose 6-phosphate. Sedoheptulose 7-phosphate + D-Glyceraldehyde 3-phosphate <=> D-Erythrose 4-phosphate + D-Fructose 6-phosphate (R08575, EC 2.2.1.2). Catalysed by transaldolase: H3M12_08950.
  2-Oxoadipate <=> Glutaryl-CoA. 2-Oxoadipate + CoA + NAD+ <=> Glutaryl-CoA + CO2 + NADH + H+ (R01933, EC 1.2.1.-). Catalysed by dihydrolipoyl dehydrogenase: lpdA.
  L-Arginine <=> Urea + L-Ornithine. L-Arginine + H2O <=> L-Ornithine + Urea (R00551, EC 3.5.3.1). Catalysed by arginase: H3M12_09265.
  Prephenate <=> 3-(4-Hydroxyphenyl)pyruvate. Prephenate + NAD+ <=> 3-(4-Hydroxyphenyl)pyruvate + CO2 + NADH + H+ (R01728, EC 1.3.1.12). Catalysed by prephenate dehydrogenase: H3M12_01475.
  (S)-Malate <=> Fumarate. (S)-Malate <=> Fumarate + H2O (R01082, EC 4.2.1.2). Catalysed by fumarate hydratase, class II: H3M12_03070.
  D-Glucose 1-phosphate <=> alpha-D-Glucose 6-phosphate (R00959, EC 5.4.2.2). Catalysed by phosphoglucomutase: H3M12_00480.
  alpha-D-Glucose 6-phosphate <=> beta-D-Glucose 6-phosphate (R02739, EC 5.3.1.9). Catalysed by glucose-6-phosphate isomerase: H3M12_06810.
  beta-D-Glucose 6-phosphate <=> D-Glucono-1,5-lactone 6-phosphate. beta-D-Glucose 6-phosphate + NADP+ <=> D-Glucono-1,5-lactone 6-phosphate + NADPH + H+ (R02736, EC 1.1.1.363, 1.1.1.49). Catalysed by glucose-6-phosphate 1-dehydrogenase: H3M12_02390.
  D-Glucono-1,5-lactone 6-phosphate <=> 6-Phospho-D-gluconate. D-Glucono-1,5-lactone 6-phosphate + H2O <=> 6-Phospho-D-gluconate (R02035, EC 3.1.1.31). Catalysed by 6-phosphogluconolactonase: H3M12_00380.
  6-Phospho-D-gluconate <=> D-Ribulose 5-phosphate. 6-Phospho-D-gluconate + NADP+ <=> D-Ribulose 5-phosphate + CO2 + NADPH + H+ (R01528, EC 1.1.1.44). Catalysed by 6-phosphogluconate dehydrogenase: gndA (H3M12_02410), gnd (H3M12_08480).
  6-Phospho-D-gluconate <=> D-Ribulose 5-phosphate. 6-Phospho-D-gluconate + NAD+ <=> D-Ribulose 5-phosphate + CO2 + NADH + H+ (R10221, EC 1.1.1.343). Catalysed by 6-phosphogluconate dehydrogenase: gndA, gnd.
  beta-D-Glucose 6-phosphate <=> D-Glucono-1,5-lactone 6-phosphate. beta-D-Glucose 6-phosphate + NAD+ <=> D-Glucono-1,5-lactone 6-phosphate + NADH + H+ (R10907, EC 1.1.1.363). Catalysed by glucose-6-phosphate 1-dehydrogenase: H3M12_02390.
  alpha-D-Glucose 6-phosphate <=> beta-D-Fructose 6-phosphate (R02740, EC 5.3.1.9). Catalysed by glucose-6-phosphate isomerase: H3M12_06810.
  alpha-D-Glucose 6-phosphate <=> D-Fructose 6-phosphate (R13199, EC 5.3.1.9). Catalysed by glucose-6-phosphate isomerase: H3M12_06810.
  D-Glucose 1-phosphate <=> D-Glucose 6-phosphate (R08639, EC 5.4.2.2). Catalysed by phosphoglucomutase: H3M12_00480.
  D-Glucose 6-phosphate <=> D-Glucose. ATP + D-Glucose <=> ADP + D-Glucose 6-phosphate (R00299, EC 2.7.1.2). Catalysed by glucokinase: H3M12_10050.
  D-Gluconic acid <=> 6-Phospho-D-gluconate. ATP + D-Gluconic acid <=> ADP + 6-Phospho-D-gluconate (R01737, EC 2.7.1.12). Catalysed by gluconokinase: gntK (H3M12_02100), gntK (H3M12_07245).
  D-Glucose 6-phosphate <=> D-Fructose 6-phosphate (R00771, EC 5.3.1.9). Catalysed by glucose-6-phosphate isomerase: H3M12_06810.
  1D-myo-Inositol 3-phosphate <=> myo-Inositol. 1D-myo-Inositol 3-phosphate + H2O <=> myo-Inositol + Orthophosphate (R01187, EC 3.1.3.25). Catalysed by myo-inositol-1(or 4)-monophosphatase: H3M12_08280.
  alpha,alpha-Trehalose <=> D-Glucose. alpha,alpha-Trehalose + Orthophosphate <=> D-Glucose + beta-D-Glucose 1-phosphate (R02727, EC 2.4.1.64). Catalysed by alpha,alpha-trehalose phosphorylase: H3M12_03260.
  L-Homoserine <=> O-Succinyl-L-homoserine. Succinyl-CoA + L-Homoserine <=> CoA + O-Succinyl-L-homoserine (R01777, EC 2.3.1.46). Catalysed by homoserine O-succinyltransferase/O-acetyltransferase: H3M12_09340.
  Penicillin <=> 6-Aminopenicillanate. Penicillin + H2O <=> Carboxylate + 6-Aminopenicillanate (R02170, EC 3.5.1.11). Catalysed by penicillin V amidase: H3M12_00795, H3M12_01745, H3M12_04085.
  Fe-coproporphyrin III <=> Coproporphyrin III. Fe-coproporphyrin III + 2 H+ <=> Coproporphyrin III + Fe2+ (R11329, EC 4.99.1.9). Catalysed by protoporphyrin/coproporphyrin ferrochelatase: hemH.
  Aminofructose 6-phosphate <=> Iminoerythrose 4-phosphate. Aminofructose 6-phosphate + D-Ribose 5-phosphate <=> Iminoerythrose 4-phosphate + Sedoheptulose 7-phosphate (R06590, EC 2.2.1.1). Catalysed by transketolase: tkt.
  AMP <=> ADP. ATP + AMP <=> 2 ADP (R00127, EC 2.7.4.3). Catalysed by adenylate kinase: H3M12_11235.
  IMP <=> 1-(5'-Phosphoribosyl)-5-formamido-4-imidazolecarboxamide. IMP + H2O <=> 1-(5'-Phosphoribosyl)-5-formamido-4-imidazolecarboxamide (R01127, EC 3.5.4.10). Catalysed by phosphoribosylaminoimidazolecarboxamide formyltransferase / IMP cyclohydrolase: purH (H3M12_09310).
  IMP <=> Xanthosine 5'-phosphate. IMP + NAD+ + H2O <=> Xanthosine 5'-phosphate + NADH + H+ (R01130, EC 1.1.1.205). Catalysed by IMP dehydrogenase: H3M12_01145.
  Xanthosine 5'-phosphate <=> Xanthine. Xanthosine 5'-phosphate + Diphosphate <=> Xanthine + 5-Phospho-alpha-D-ribose 1-diphosphate (R02142, EC 2.4.2.22, 2.4.2.8). Catalysed by hypoxanthine phosphoribosyltransferase: hpt (H3M12_05800); xanthine phosphoribosyltransferase: H3M12_07010.
  Xanthosine 5'-phosphate <=> Xanthosine. Xanthosine 5'-phosphate + H2O <=> Xanthosine + Orthophosphate (R02719, EC 3.1.3.5). Catalysed by 5'-nucleotidase: H3M12_05315.
  Xanthosine <=> Xanthine. Xanthosine + Orthophosphate <=> Xanthine + alpha-D-Ribose 1-phosphate (R02297, EC 2.4.2.1). Catalysed by purine-nucleoside phosphorylase: deoD (H3M12_07180).
  L-Asparagine <=> L-Aspartate. ATP + L-Aspartate + Ammonia <=> AMP + Diphosphate + L-Asparagine (R00483, EC 6.3.1.1). Catalysed by aspartate--ammonia ligase: H3M12_03395.
  L-Asparagine <=> L-Aspartate. L-Asparagine + H2O <=> L-Aspartate + Ammonia (R00485, EC 3.5.1.1). Catalysed by L-asparaginase: H3M12_00280.
  L-Asparagine <=> L-Aspartate. ATP + L-Aspartate + L-Glutamine + H2O <=> AMP + Diphosphate + L-Asparagine + L-Glutamate (R00578, EC 6.3.5.4). Catalysed by asparagine synthase (glutamine-hydrolysing): asnB (H3M12_07785).
  (S)-Lactate <=> Pyruvate. (S)-Lactate + NAD+ <=> Pyruvate + NADH + H+ (R00703, EC 1.1.1.27). Catalysed by L-lactate dehydrogenase: H3M12_03095, H3M12_05760, H3M12_08270.
  Ethanol <=> Acetaldehyde. Ethanol + NAD+ <=> Acetaldehyde + NADH + H+ (R00754, EC 1.1.1.1). Catalysed by acetaldehyde dehydrogenase / alcohol dehydrogenase: adhE (H3M12_02205); alcohol dehydrogenase, propanol-preferring: H3M12_01600, adhP (H3M12_10160).
  alpha-D-Glucose <=> beta-D-Glucose (R01602, EC 5.1.3.3). Catalysed by aldose 1-epimerase: H3M12_00485, H3M12_04965.
  beta-D-Glucose <=> beta-D-Glucose 6-phosphate. ATP + beta-D-Glucose <=> ADP + beta-D-Glucose 6-phosphate (R01600, EC 2.7.1.2). Catalysed by glucokinase: H3M12_10050.
  Apo-[acyl-carrier protein] <=> Acyl-carrier protein. CoA + Apo-[acyl-carrier protein] <=> Adenosine 3',5'-bisphosphate + Acyl-carrier protein (R01625, EC 2.7.8.7). Catalysed by holo-[acyl-carrier protein] synthase: H3M12_05730.
  alpha-D-Glucose <=> alpha-D-Glucose 6-phosphate. ATP + alpha-D-Glucose <=> ADP + alpha-D-Glucose 6-phosphate (R01786, EC 2.7.1.2). Catalysed by glucokinase: H3M12_10050.
  Bilirubin beta-diglucuronide <=> D-Urobilinogen. Bilirubin beta-diglucuronide + 2 H2O + 3 Reduced acceptor <=> D-Urobilinogen + 2 D-Glucuronate + 3 Acceptor (R04979, EC 3.2.1.31). Catalysed by beta-glucuronidase: uidA (H3M12_00950), uidA (H3M12_06150).
  Prunasin <=> Mandelonitrile. Prunasin + H2O <=> Mandelonitrile + D-Glucose (R02558, EC 3.2.1.21). Catalysed by beta-glucosidase: H3M12_00735, H3M12_01170.
  N6-Acetyl-LL-2,6-diaminoheptanedioate <=> LL-2,6-Diaminoheptanedioate. N6-Acetyl-LL-2,6-diaminoheptanedioate + H2O <=> Acetate + LL-2,6-Diaminoheptanedioate (R02733, EC 3.5.1.47). Catalysed by N-acetyldiaminopimelate deacetylase: H3M12_05700.
  (R,R)-Butane-2,3-diol <=> (R)-Acetoin. (R,R)-Butane-2,3-diol + NAD+ <=> (R)-Acetoin + NADH + H+ (R02946, EC 1.1.1.4). Catalysed by (R,R)-butanediol dehydrogenase / meso-butanediol dehydrogenase / diacetyl reductase: H3M12_03200; meso-butanediol dehydrogenase / (S,S)-butanediol dehydrogenase / diacetyl reductase: H3M12_01975.
  Prunasin <=> Amygdalin. Prunasin + D-Glucose <=> Amygdalin + H2O (R02985, EC 3.2.1.21). Catalysed by beta-glucosidase: H3M12_00735, H3M12_01170.
  (S,S)-Butane-2,3-diol <=> (S)-Acetoin. (S,S)-Butane-2,3-diol + NAD+ <=> (S)-Acetoin + NADH + H+ (R03707, EC 1.1.1.76). Catalysed by meso-butanediol dehydrogenase / (S,S)-butanediol dehydrogenase / diacetyl reductase: H3M12_01975.
  Aminoimidazole ribotide <=> 5-Carboxyamino-1-(5-phospho-D-ribosyl)imidazole. ATP + Aminoimidazole ribotide + HCO3- <=> ADP + Orthophosphate + 5-Carboxyamino-1-(5-phospho-D-ribosyl)imidazole (R07404, EC 6.3.4.18). Catalysed by 5-(carboxyamino)imidazole ribonucleotide synthase: H3M12_07015.
  1-(5'-Phosphoribosyl)-5-amino-4-(N-succinocarboxamide)-imidazole <=> 1-(5'-Phosphoribosyl)-5-amino-4-imidazolecarboxamide. 1-(5'-Phosphoribosyl)-5-amino-4-(N-succinocarboxamide)-imidazole <=> Fumarate + 1-(5'-Phosphoribosyl)-5-amino-4-imidazolecarboxamide (R04559, EC 4.3.2.2). Catalysed by adenylosuccinate lyase: purB (H3M12_01430).
  1-(5'-Phosphoribosyl)-5-amino-4-imidazolecarboxamide <=> 1-(5'-Phosphoribosyl)-5-formamido-4-imidazolecarboxamide. 10-Formyltetrahydrofolate + 1-(5'-Phosphoribosyl)-5-amino-4-imidazolecarboxamide <=> Tetrahydrofolate + 1-(5'-Phosphoribosyl)-5-formamido-4-imidazolecarboxamide (R04560, EC 2.1.2.3). Catalysed by phosphoribosylaminoimidazolecarboxamide formyltransferase / IMP cyclohydrolase: purH.
  N6-Acetyl-LL-2,6-diaminoheptanedioate <=> N-Acetyl-L-2-amino-6-oxopimelate. N6-Acetyl-LL-2,6-diaminoheptanedioate + 2-Oxoglutarate <=> N-Acetyl-L-2-amino-6-oxopimelate + L-Glutamate (R04467, EC 2.6.1.-). Catalysed by aminotransferase: H3M12_05715.
  2-Octaprenyl-6-methoxy-1,4-benzoquinone <=> 2-Octaprenyl-3-methyl-6-methoxy-1,4-benzoquinone. 2-Octaprenyl-6-methoxy-1,4-benzoquinone + S-Adenosyl-L-methionine <=> 2-Octaprenyl-3-methyl-6-methoxy-1,4-benzoquinone + S-Adenosyl-L-homocysteine (R04990). Catalysed by demethylmenaquinone methyltransferase / 2-methoxy-6-polyprenyl-1,4-benzoquinol methylase: H3M12_00515.
  meso-2,3-Butanediol <=> (S)-Acetoin. meso-2,3-Butanediol + NAD+ <=> (S)-Acetoin + NADH + H+ (R10504, EC 1.1.1.-). Catalysed by (R,R)-butanediol dehydrogenase / meso-butanediol dehydrogenase / diacetyl reductase: H3M12_03200.
  meso-2,3-Butanediol <=> (R)-Acetoin. meso-2,3-Butanediol + NAD+ <=> (R)-Acetoin + NADH + H+ (R10505, EC 1.1.1.-). Catalysed by meso-butanediol dehydrogenase / (S,S)-butanediol dehydrogenase / diacetyl reductase: H3M12_01975.
  UDP-glucose <=> D-Glucose 1-phosphate. UTP + D-Glucose 1-phosphate <=> Diphosphate + UDP-glucose (R00289, EC 2.7.7.9). Catalysed by UTP--glucose-1-phosphate uridylyltransferase: galU (H3M12_06405).
  D-Fructose <=> D-Fructose 6-phosphate. ATP + D-Fructose <=> ADP + D-Fructose 6-phosphate (R00760, EC 2.7.1.4). Catalysed by fructokinase: H3M12_03230.
  Sucrose <=> D-Fructose. Sucrose + H2O <=> D-Fructose + D-Glucose (R00801, EC 3.2.1.20). Catalysed by alpha-glucosidase: H3M12_02125, H3M12_11970.
  Enzyme N6-(dihydrolipoyl)lysine + NAD+ <=> Enzyme N6-(lipoyl)lysine + NADH + H+ (R07618, EC 1.8.1.4). Catalysed by dihydrolipoyl dehydrogenase: lpdA.

Other genes on the map:
  plsX (H3M12_09830): phosphate acyltransferase PlsX [K03621; EC 2.3.1.274]
  H3M12_05145: regulatory peptide CiaX [K15860]

Modules complete in this genome:
  C10-C20 isoprenoid biosynthesis, bacteria (M00364)
